A KEGG organism pathway
Organism: Rhodopseudomonas palustris DX-1 (Prokaryotes > Bacteria > Alphaproteobacteria > Rhodopseudomonas)
Genes are placed on KEGG's reference pathway by orthology. The organism may not use every step.
Only part of this genome's gene assignments is listed here.

Reactions:
- Palmitoyl-CoA => Hexadecanoic acid. Palmitoyl-CoA + H2O <=> CoA + Hexadecanoic acid (R01274, EC 3.1.2.2, 3.1.2.20, 3.1.2.-). Catalysed by acyl-CoA thioesterase I: Rpdx1_0443; acyl-CoA thioesterase II: Rpdx1_0356.

The pathway described above: Biosynthesis of unsaturated fatty acids - Rhodopseudomonas palustris DX-1
KEGG pathway rpx01040
Class: Metabolism > Lipid metabolism
